One subsystem of 29391.22 (emmamglass/Bacterial_Pathogens_GENRE_Database), a genome-scale metabolic model of Gemella morbillorum: 3 reactions and 1 gene.
The model file names no subsystems; reactions are grouped by the subsystem or pathway that their identifiers have in BiGG, VMH, KEGG or MetaCyc, so a group may be only a fragment of its pathway.
Gene identifiers with a prefix, such as gmo:NCTC11323_01203, appear to be sequence matches in KEGG and can belong to other species.

1. scyllo-inositol:NADP+ oxidoreductase, EC 1.1.1.-, 1.1.1.371
   scyllo-Inositol + NADP <=> 2-Inosose + NADPH + H+  (cytosol)
   Genes: gmo:NCTC11323_01203

2. CDPdiacylglycerol:myo-inositol 3-phosphatidyltransferase, EC 2.7.8.11
   L-Inositol + CDP-diacylglycerol <=> 1-Phosphatidyl-myo-inositol + CMP + H+  (cytosol)

3. 1-Phosphatidyl-D-myo-inositol inositolphosphohydrolase, EC 3.1.4.3, 4.6.1.13
   1-Phosphatidyl-myo-inositol + H2O <=> Inositol 1-phosphate + H+ + 1,2-Diacyl-sn-glycerol  (cytosol)

Subsystem: Inositol phosphate metabolism